Ubiquinone and other terpenoid-quinone biosynthesis in an organism or community that the file does not name
Subsystem of 1496.3080.PATRIC.KEGGprot.bhi (csbl/cdifficile_diet_interactions), a genome-scale metabolic model of an organism or community that the file does not name. It holds 15 reactions and 27 genes.
The model file names no subsystems; reactions are grouped by the subsystem or pathway that their identifiers have in BiGG, VMH, KEGG or MetaCyc, so a group may be only a fragment of its pathway.
Gene identifiers with a prefix, such as cdf:CD630_15490, appear to be sequence matches in KEGG and can belong to other species.

1. Tyrosine Transaminase, EC 2.6.1.1, 2.6.1.5, 2.6.1.57
   L-Tyrosine + 2-Oxoglutarate ⇌ p-hydroxyphenylpyruvate + L-Glutamate  (cytosol)
   Genes: cdf:CD630_15490 or cdf:CD630_22000 or cdf:CD630_13390 or cdf:CD630_23820 or mdv:C5Q96_00430 or cdf:CD630_01070 or pdc:CDIF630_03092 or tep:TepRe1_2041

2. 4-Hydroxyphenylpyruvate-Dioxygenase-Rxn.E, EC 1.13.11.27
   O2 + p-hydroxyphenylpyruvate → Homogentisate + CO2  (cytosol)
   Genes: eta:ETA_15010

3. R08774, EC 2.1.1.201
   2-Polyprenyl-6-methoxy-1,4-benzoquinone + S-Adenosyl-L-methionine ⇌ 2-Polyprenyl-3-methyl-6-methoxy-1,4-benzoquinone + S-Adenosyl-homocysteine + H+  (cytosol)
   Genes: abat:CFX1CAM_1193 or sali:L593_04045 or ppac:PAP_00210

4. S-Adenosyl-L-Methione:Demethylmenaquinone Methyltransferase, EC 2.1.1.163
   2dmmq7 + S-Adenosyl-L-methionine ⇌ S-Adenosyl-homocysteine + H+ + mql7  (cytosol)
   Genes: abat:CFX1CAM_1193 or sali:L593_04045 or ppac:PAP_00210

5. S-adenosyl-L-methione:demethylmenaquinol methyltransferase, EC 2.1.1.163
   Demethylmenaquinol + S-Adenosyl-L-methionine ⇌ S-Adenosyl-homocysteine + H+ + Menaquinol  (cytosol)
   Genes: abat:CFX1CAM_1193 or sali:L593_04045 or ppac:PAP_00210

6. R05614, EC 2.1.1.64
   2-Octaprenyl-3-methyl-5-hydroxy-6-methoxy-1,4-benzoquinone + S-Adenosyl-L-methionine ⇌ Ubiquinone-8 + S-Adenosyl-homocysteine + 3 H+  (cytosol)
   Genes: bsaf:BSL056_18985 or dmz:X794_02625 or caci:CLOAM1842 or abao:BEQ56_10890

7. S-Adenosyl-L-Methionine:3-(All-Trans-Octaprenyl)Benzene-1,2-Diol 2-O-Methyltransferase, EC 2.1.1.222
   2-Octaprenyl-6-hydroxyphenol + S-Adenosyl-L-methionine ⇌ 2-Octaprenyl-6-methoxyphenol + S-Adenosyl-homocysteine + H+  (cytosol)
   Genes: bsaf:BSL056_18985 or dmz:X794_02625 or caci:CLOAM1842 or abao:BEQ56_10890

8. S-Adenosyl-L-Methionine:3-Polyprenylcatechol 1-O-Methyltransferase;, EC 2.1.1.-, 2.1.1.222
   3-Polyprenylcatechol + S-Adenosyl-L-methionine ⇌ 2-Polyprenyl-6-methoxyphenol + S-Adenosyl-homocysteine + H+  (cytosol)
   Genes: bsaf:BSL056_18985 or dmz:X794_02625 or caci:CLOAM1842 or abao:BEQ56_10890

9. R08781, EC 2.1.1.114, 2.1.1.64
   2-Polyprenyl-3-methyl-5-hydroxy-6-methoxy-1,4-benzoquinone + S-Adenosyl-L-methionine ⇌ Q + S-Adenosyl-homocysteine  (cytosol)
   Genes: bsaf:BSL056_18985 or dmz:X794_02625 or caci:CLOAM1842 or abao:BEQ56_10890

10. Nadh:Menaquinone Oxidoreductase, EC 1.6.5.2
   mql7 + NADH + H+ ⇌ Menaquinol + NAD  (cytosol)
   Genes: bbp:BBPR_1114 or cdc:CD196_1330 or cdf:CD630_08100 or rpj:N234_36945 or dwd:DSCW_49790 or dat:HRM2_16600 or dto:TOL2_C35980 or mhi:Mhar_2273

11. rxn03397_c, EC 2.1.1.201
   2-Octaprenyl-6-methoxy-1,4-benzoquinone + S-Adenosyl-L-methionine → 2-Octaprenyl-3-methyl-6-methoxy-1,4-benzoquinone + S-Adenosyl-homocysteine + H+  (cytosol)
   Genes: abat:CFX1CAM_1193 or sali:L593_04045 or ppac:PAP_00210

12. rxn04674, EC 2.1.1.163
   Demethylphylloquinone + S-Adenosyl-L-methionine → Vitamin K1 + S-Adenosyl-homocysteine + H+  (cytosol)
   Genes: abat:CFX1CAM_1193 or sali:L593_04045 or ppac:PAP_00210

13. RXN-2562, EC 2.1.1.95
   delta-Tocopherol + S-Adenosyl-L-methionine → beta-Tocopherol + S-Adenosyl-homocysteine + H+  (cytosol)
   Genes: plp:Ple7327_2620 or syp:SYNPCC7002_A1791

14. S-adenosyl-L-methionine:gamma-tocopherol 5-O-methyltransferase, EC 2.1.1.95
   gamma-Tocopherol + S-Adenosyl-L-methionine → Vitamin E + S-Adenosyl-homocysteine + H+  (cytosol)
   Genes: plp:Ple7327_2620 or syp:SYNPCC7002_A1791

15. 4-hydroxy-3-polyprenylbenzoate carboxy-lyase, EC 4.1.1.-
   2-Polyprenylphenol + CO2 ⇌ 4-Hydroxy-3-polyprenylbenzoate + H+  (cytosol)
   Genes: din:Selin_2041

Genes: cdf:CD630_15490, cdf:CD630_22000, cdf:CD630_13390, cdf:CD630_23820, mdv:C5Q96_00430, cdf:CD630_01070, pdc:CDIF630_03092, tep:TepRe1_2041, bbp:BBPR_1114, cdc:CD196_1330, cdf:CD630_08100, rpj:N234_36945, dwd:DSCW_49790, dat:HRM2_16600, dto:TOL2_C35980, mhi:Mhar_2273, abat:CFX1CAM_1193, sali:L593_04045, ppac:PAP_00210, plp:Ple7327_2620, syp:SYNPCC7002_A1791, eta:ETA_15010, bsaf:BSL056_18985, dmz:X794_02625, caci:CLOAM1842, abao:BEQ56_10890, din:Selin_2041